One subsystem of bin62.mdl (vicru93/Community-scale-metabolic-modelling-in-AD), a genome-scale metabolic model of an organism or community that the file does not name: 10 reactions and 8 genes.
The model file names no subsystems; reactions are grouped by the subsystem or pathway that their identifiers have in BiGG, VMH, KEGG or MetaCyc, so a group may be only a fragment of its pathway.

reaction | equation | compartment | EC | gene rule | PMID
(S)-3-Hydroxybutanoyl-CoA:NAD+ oxidoreductase | NAD + (S)-3-Hydroxybutyryl-CoA <-> NADH + H+ + Acetoacetyl-CoA | cytosol | 1.1.1.211, 1.1.1.35 | bin62.fa_assembly.RAST.CDS.47 | -
Acetyl-CoA:acetyl-CoA C-acetyltransferase | 2 Acetyl-CoA <-> CoA + Acetoacetyl-CoA | cytosol | 2.3.1.9 | bin62.fa_assembly.RAST.CDS.1645 or (bin62.fa_assembly.RAST.CDS.2026_mRNA and bin62.fa_assembly.RAST.CDS.1331 and bin62.fa_assembly.RAST.CDS.1331_mRNA and bin62.fa_assembly.RAST.CDS.2026 and bin62.fa_assembly.RAST.CDS.1645) | -
Lauroyl-CoA:(acceptor) 2,3-oxidoreductase | FAD + H+ + Lauroyl-CoA <-> FADH2 + (2E)-Dodecenoyl-CoA | cytosol | 1.3.99.-, 1.3.3.6, 1.3.99.3, 1.3.99.13 | bin62.fa_assembly.RAST.CDS.1142 | -
acyl-CoA dehydrogenase (tetradecanoyl-CoA) | NADH + H+ + (2E)-Tetradecenoyl-CoA -> NAD + Myristoyl-CoA | cytosol | - | bin62.fa_assembly.RAST.CDS.1142 and bin62.fa_assembly.RAST.CDS.1142_mRNA | -
Decanoyl-CoA:(acceptor) 2,3-oxidoreductase | FAD + H+ + Decanoyl-CoA <-> FADH2 + (2E)-Decenoyl-CoA | cytosol | 1.3.99.-, 1.3.3.6, 1.3.99.3, 1.3.99.13 | bin62.fa_assembly.RAST.CDS.1142 | -
Butanoyl-CoA:oxygen 2-oxidoreductase | Crotonyl-CoA + FADH2 -> FAD + H+ + Butyryl-CoA | cytosol | 1.3.3.6, 1.3.99.-, 1.3.99.2, 1.3.8.1, 1.3.99.3 | bin62.fa_assembly.RAST.CDS.1142 | -
Palmitoyl-CoA:oxygen 2-oxidoreductase | FAD + H+ + Palmitoyl-CoA <-> FADH2 + (2E)-Hexadecenoyl-CoA | cytosol | 1.3.3.6, 1.3.99.13, 1.3.99.-, 1.3.8.9, 1.3.99.3 | bin62.fa_assembly.RAST.CDS.1142 | -
Hexanoyl-CoA:(acceptor) 2,3-oxidoreductase | FAD + H+ + Hexanoyl-CoA <-> FADH2 + (2E)-Hexenoyl-CoA | cytosol | 1.3.3.6, 1.3.99.13, 1.3.99.-, 1.3.8.1, 1.3.99.3 | bin62.fa_assembly.RAST.CDS.1142 | -
Octanoyl-CoA:oxygen 2-oxidoreductase | FAD + H+ + Octanoyl-CoA <-> FADH2 + (2E)-Octenoyl-CoA | cytosol | 1.3.99.-, 1.3.3.6, 1.3.99.3, 1.3.99.13 | bin62.fa_assembly.RAST.CDS.1142 | -
acyl-CoA dehydrogenase (octanoyl-CoA) | NADH + H+ + (2E)-Octenoyl-CoA -> NAD + Octanoyl-CoA | cytosol | - | bin62.fa_assembly.RAST.CDS.1142 and bin62.fa_assembly.RAST.CDS.1142_mRNA | -

Subsystem: Fatty Acid Degradation